One subsystem of GCF_902166105.1 (pascalaldo/bigg_models_data), a genome-scale metabolic model of an organism or community that the file does not name: 13 reactions and 20 genes.
The model file names no subsystems; reactions are grouped by the subsystem or pathway that their identifiers have in BiGG, VMH, KEGG or MetaCyc, so a group may be only a fragment of its pathway.

1. Aspartate kinase, EC 2.7.2.4
   L-Aspartate + ATP <=> 4-Phospho-L-aspartate + ADP  (cytosol)
   Genes: CLOINNGCF_902166105_09095 or CLOINNGCF_902166105_10570 or CLOINNGCF_902166105_12130 or CLOINNGCF_902166105_23280

2. Aspartate-semialdehyde dehydrogenase, EC 1.2.1.11
   L-Aspartate 4-semialdehyde + NADP+ + Phosphate <=> 4-Phospho-L-aspartate + H+ + NADPH  (cytosol)
   Genes: CLOINNGCF_902166105_23285

3. Homoserine dehydrogenase (NADPH), EC 1.1.1.3
   L-Homoserine + NADP+ <=> L-Aspartate 4-semialdehyde + H+ + NADPH  (cytosol)
   Genes: CLOINNGCF_902166105_23275

4. Dihydrodipicolinate synthase
   L-Aspartate 4-semialdehyde + Pyruvate => 2,3-Dihydrodipicolinate + 2 H2O + H+  (cytosol)
   Genes: CLOINNGCF_902166105_01105 or CLOINNGCF_902166105_06845 or CLOINNGCF_902166105_10560

5. Dihydrodipicolinate reductase (NADPH), EC 1.3.1.26
   2,3-Dihydrodipicolinate + H+ + NADPH => NADP+ + 2,3,4,5-Tetrahydrodipicolinate  (cytosol)
   Genes: CLOINNGCF_902166105_10555

6. Tetrahydrodipicolinate succinylase, EC 2.3.1.117
   H2O + Succinyl-CoA + 2,3,4,5-Tetrahydrodipicolinate => CoA + N-Succinyl-2-L-amino-6-oxoheptanedioate  (cytosol)
   Genes: CLOINNGCF_902166105_10550

7. Succinyldiaminopimelate transaminase, EC 2.6.1.17
   2-Oxoglutarate + N-Succinyl-LL-2,6-diaminoheptanedioate <=> L-Glutamate + N-Succinyl-2-L-amino-6-oxoheptanedioate  (cytosol)
   Genes: CLOINNGCF_902166105_12375 or CLOINNGCF_902166105_15210

8. Homoserine kinase, EC 2.7.1.39
   ATP + L-Homoserine => ADP + H+ + O-Phospho-L-homoserine  (cytosol)
   Genes: CLOINNGCF_902166105_23265

9. Threonine synthase, EC 4.2.3.1
   H2O + O-Phospho-L-homoserine => Phosphate + L-Threonine  (cytosol)
   Genes: CLOINNGCF_902166105_23270

10. Threonine aldolase, EC 4.1.2.48, 4.1.2.5
   L-Threonine => Acetaldehyde + Glycine  (cytosol)
   Genes: CLOINNGCF_902166105_12455

11. Succinyl-diaminopimelate desuccinylase, EC 3.5.1.18
   H2O + N-Succinyl-LL-2,6-diaminoheptanedioate => LL-2,6-Diaminoheptanedioate + Succinate  (cytosol)
   Genes: CLOINNGCF_902166105_01160 or CLOINNGCF_902166105_10590

12. Diaminopimelate epimerase, EC 5.1.1.7
   LL-2,6-Diaminoheptanedioate <=> Meso-2,6-Diaminoheptanedioate  (cytosol)
   Genes: CLOINNGCF_902166105_10565

13. Diaminopimelate decarboxylase, EC 4.1.1.20
   Meso-2,6-Diaminoheptanedioate + H+ => CO2 + L-Lysine  (cytosol)
   Genes: CLOINNGCF_902166105_10575

Genes: CLOINNGCF_902166105_23285, CLOINNGCF_902166105_09095, CLOINNGCF_902166105_10570, CLOINNGCF_902166105_12130, CLOINNGCF_902166105_23280, CLOINNGCF_902166105_10575, CLOINNGCF_902166105_10565, CLOINNGCF_902166105_10555, CLOINNGCF_902166105_01105, CLOINNGCF_902166105_06845, CLOINNGCF_902166105_10560, CLOINNGCF_902166105_23275, CLOINNGCF_902166105_23265, CLOINNGCF_902166105_01160, CLOINNGCF_902166105_10590, CLOINNGCF_902166105_12375, CLOINNGCF_902166105_15210, CLOINNGCF_902166105_10550, CLOINNGCF_902166105_12455, CLOINNGCF_902166105_23270

Subsystem: Threonine and Lysine Metabolism